A KEGG organism pathway
Organism: Streptomyces malaysiensis subsp. malaysiensis CGMCC0516 (Prokaryotes > Bacteria > Actinomycetota > Streptomyces)
Derived from the reference map by orthology, which does not show that the pathway is active here.
Only part of this genome's gene assignments is listed here.

Reactions
  L-Asparagine => L-Aspartate. L-Asparagine + H2O <=> L-Aspartate + Ammonia (R00485, EC 3.5.1.1). Catalysed by L-asparaginase: BV401_38195.
  3-Cyano-L-alanine => gamma-Glutamyl-beta-cyanoalanine. 3-Cyano-L-alanine + L-Glutamate <=> gamma-Glutamyl-beta-cyanoalanine + H2O (R03970, EC 2.3.2.2). Catalysed by gamma-glutamyltranspeptidase / glutathione hydrolase: BV401_00915, BV401_27775, BV401_34140.
  3-Aminopropiononitrile => gamma-Glutamyl-beta-aminopropiononitrile. 3-Aminopropiononitrile + L-Glutamate <=> gamma-Glutamyl-beta-aminopropiononitrile + H2O (R03971, EC 2.3.2.2). Catalysed by gamma-glutamyltranspeptidase / glutathione hydrolase: BV401_00915, BV401_27775, BV401_34140.
  Dhurrin => (S)-4-Hydroxymandelonitrile. Dhurrin + H2O <=> (S)-4-Hydroxymandelonitrile + beta-D-Glucose (R10035, EC 3.2.1.21). Catalysed by beta-glucosidase: BV401_02100, BV401_05250, BV401_15320, BV401_37200, BV401_39645; beta-glucosidase: BV401_17900, BV401_39570.
  Glycine <=> L-Serine. 5,10-Methylenetetrahydrofolate + Glycine + H2O <=> Tetrahydrofolate + L-Serine (R00945, EC 2.1.2.1). Catalysed by glycine hydroxymethyltransferase: BV401_03715, glyA (BV401_20065), BV401_30375, BV401_31065.
  Prunasin => Mandelonitrile. Prunasin + H2O <=> Mandelonitrile + D-Glucose (R02558, EC 3.2.1.21). Catalysed by beta-glucosidase: BV401_02100, BV401_05250, BV401_15320, BV401_37200, BV401_39645; beta-glucosidase: BV401_17900, BV401_39570.
  Amygdalin => Prunasin. Prunasin + D-Glucose <=> Amygdalin + H2O (R02985, EC 3.2.1.21). Catalysed by beta-glucosidase: BV401_02100, BV401_05250, BV401_15320, BV401_37200, BV401_39645; beta-glucosidase: BV401_17900, BV401_39570.
  Lotaustralin => (2R)-2-Hydroxy-2-methylbutanenitrile. Lotaustralin + H2O <=> (2R)-2-Hydroxy-2-methylbutanenitrile + beta-D-Glucose (R10039, EC 3.2.1.21). Catalysed by beta-glucosidase: BV401_02100, BV401_05250, BV401_15320, BV401_37200, BV401_39645; beta-glucosidase: BV401_17900, BV401_39570.
  Linamarin => Acetone cyanohydrin. Linamarin + H2O <=> Acetone cyanohydrin + beta-D-Glucose (R10040, EC 3.2.1.21). Catalysed by beta-glucosidase: BV401_02100, BV401_05250, BV401_15320, BV401_37200, BV401_39645; beta-glucosidase: BV401_17900, BV401_39570.

The pathway described above: Cyanoamino acid metabolism - Streptomyces malaysiensis subsp. malaysiensis CGMCC0516
KEGG pathway sauo00460
Class: Metabolism > Metabolism of other amino acids
